AGORA2 Bacillus nov ERR2221302: Nucleotide salvage pathway
Organism: Bacillus nov ERR2221302
4 reactions and 5 genes.

1. Adenine Phosphoribosyltransferase, EC 2.4.2.7, 2.4.2.8
   Adenine + 5-Phospho-alpha-D-ribose 1-diphosphate -> AMP + Diphosphate  (cytosol)
   Genes: ERR2221302.contigs.RAST.CDS.3658

2. Guanine Phosphoribosyltransferase, EC 2.4.2.22, 2.4.2.7, 2.4.2.8
   Guanine + 5-Phospho-alpha-D-ribose 1-diphosphate -> GMP + Diphosphate  (cytosol)
   Genes: ERR2221302.contigs.RAST.CDS.4404 or ERR2221302.contigs.RAST.CDS.1783

3. Hypoxanthine Phosphoribosyltransferase (Hypoxanthine), EC 2.4.2.8
   Hypoxanthine + 5-Phospho-alpha-D-ribose 1-diphosphate -> IMP + Diphosphate  (cytosol)
   Genes: ERR2221302.contigs.RAST.CDS.4404 or ERR2221302.contigs.RAST.CDS.1783

4. uracil phosphoribosyltransferase, EC 2.4.2.9
   5-Phospho-alpha-D-ribose 1-diphosphate + uracil -> Diphosphate + UMP  (cytosol)
   Genes: ERR2221302.contigs.RAST.CDS.5516 and (ERR2221302.contigs.RAST.CDS.4463 or ERR2221302.contigs.RAST.CDS.5516)